Cardiolipin Biosynthesis CL(22:6(4Z,7Z,10Z,13Z,16Z,19Z)/18:2(9Z,12Z)/18:0/20:2(11Z,14Z)) (SMP0243641)

Organism: Homo sapiens
Category: Metabolite Pathway / Metabolic

Description:
Cardiolipin (CL) is an important component of the inner mitochondrial membrane where it constitutes about 20% of the total lipid composition. It is essential for the optimal function of numerous enzymes that are involved in mitochondrial energy metabolism (Wikipedia). Cardiolipin biosynthesis occurs mainly in the mitochondria, but there also exists an alternative synthesis route for CDP-diacylglycerol that takes place in the endoplasmic reticulum. This second route may supplement this pathway. All membrane-localized enzymes are coloured dark green in the image. First, dihydroxyacetone phosphate (or glycerone phosphate) from glycolysis is used by the cytosolic enzyme glycerol-3-phosphate dehydrogenase [NAD(+)] to synthesize sn-glycerol 3-phosphate. Second, the mitochondrial outer membrane enzyme glycerol-3-phosphate acyltransferase esterifies an acyl-group to the sn-1 position of sn-glycerol 3-phosphate to form 1-acyl-sn-glycerol 3-phosphate (lysophosphatidic acid or LPA). Third, the enzyme 1-acyl-sn-glycerol-3-phosphate acyltransferase converts LPA into phosphatidic acid (PA or 1,2-diacyl-sn-glycerol 3-phosphate) by esterifying an acyl-group to the sn-2 position of the glycerol backbone. PA is then transferred to the inner mitochondrial membrane to continue cardiolipin synthesis. Fourth, magnesium-dependent phosphatidate cytidylyltransferase catalyzes the conversion of PA into CDP-diacylglycerol. Fifth, CDP-diacylglycerol--glycerol-3-phosphate 3-phosphatidyltransferase synthesizes phosphatidylglycerophosphate (PGP). Sixth, phosphatidylglycerophosphatase and protein-tyrosine phosphatase dephosphorylates PGP to form phosphatidylglycerol (PG). Last, cardiolipin synthase catalyzes the synthesis of cardiolipin by transferring a phosphatidyl group from a second CDP-diacylglycerol to PG. It requires a divalent metal cation cofactor.

Proteins:
Glycerol-3-phosphate dehydrogenase [NAD(+)], cytoplasmic (GPD1, P21695); 1-Acyl-sn-glycerol-3-phosphate acyltransferase epsilon (AGPAT5, Q9NUQ2); Phosphatidate cytidylyltransferase 2 (CDS2, O95674); CDP-diacylglycerol--glycerol-3-phosphate 3-phosphatidyltransferase, mitochondrial (PGS1, Q32NB8); Phosphatidylglycerophosphatase and protein-tyrosine phosphatase 1 (PTPMT1, Q8WUK0); Cardiolipin synthase (CRLS1, Q9UJA2); Glycerol-3-phosphate acyltransferase

Genes in the diagram:
GPAM

Metabolites:
CDP-DG(22:6(4Z,7Z,10Z,13Z,16Z,19Z)/18:2(9Z,12Z)); Coenzyme A; Cytidine monophosphate; Cytidine triphosphate; Dihydroxyacetone phosphate; Docosahexaenoyl-CoA; Glycerol 3-phosphate; Hydrogen Ion; Linoleoyl-CoA; LysoPA(22:6(4Z,7Z,10Z,13Z,16Z,19Z)/0:0); NAD; NADH; PA(22:6(4Z,7Z,10Z,13Z,16Z,19Z)/18:2(9Z,12Z)); PG(16:0/16:0); PGP(22:6(4Z,7Z,10Z,13Z,16Z,19Z)/18:2(9Z,12Z)); Phosphate; Pyrophosphate; Water

Reactions among these elements:
1. Dihydroxyacetone phosphate + NADH => Glycerol 3-phosphate + NAD; catalysed by Glycerol-3-phosphate dehydrogenase [NAD(+)], cytoplasmic (GPD1)
2. Docosahexaenoyl-CoA + Glycerol 3-phosphate => Coenzyme A + LysoPA(22:6(4Z,7Z,10Z,13Z,16Z,19Z)/0:0); catalysed by Glycerol-3-phosphate acyltransferase (GPAM)
3. LysoPA(22:6(4Z,7Z,10Z,13Z,16Z,19Z)/0:0) + Linoleoyl-CoA => PA(22:6(4Z,7Z,10Z,13Z,16Z,19Z)/18:2(9Z,12Z)) + Coenzyme A; catalysed by 1-Acyl-sn-glycerol-3-phosphate acyltransferase epsilon (AGPAT5)
4. Cytidine triphosphate + PA(22:6(4Z,7Z,10Z,13Z,16Z,19Z)/18:2(9Z,12Z)) => Pyrophosphate + CDP-DG(22:6(4Z,7Z,10Z,13Z,16Z,19Z)/18:2(9Z,12Z)); catalysed by Phosphatidate cytidylyltransferase 2 (CDS2)
5. CDP-DG(22:6(4Z,7Z,10Z,13Z,16Z,19Z)/18:2(9Z,12Z)) + Glycerol 3-phosphate => PGP(22:6(4Z,7Z,10Z,13Z,16Z,19Z)/18:2(9Z,12Z)) + Cytidine monophosphate; catalysed by CDP-diacylglycerol--glycerol-3-phosphate 3-phosphatidyltransferase, mitochondrial (PGS1)

References:
PMID 16678169, PMID 21173190, PMID 22409430, PMID 18238778, PMID 24549054, PMID 7772607, PMID 14702039, PMID 17974005